gluconeogenesis I in an organism or community that the file does not name
Subsystem of gapseq_com (YunliEricHsieh/IMIC), a genome-scale metabolic model of an organism or community that the file does not name. It holds 32 reactions and 42 genes.
The model file names no subsystems; reactions are grouped by the subsystem or pathway that their identifiers have in BiGG, VMH, KEGG or MetaCyc, so a group may be only a fragment of its pathway.

reaction | equation | compartment | EC | gene rule | PMID
MNXR103140_c8: ATP:pyruvate,water phosphotransferase | Pyruvate-c0 + ATP-c0 + H2O-c0 -> 3 H+-c0 + AMP-c0 + Phosphoenolpyruvate-c0 + Phosphate-c0 | c 8 | - | - | -
MNXR102097_c8: oxaloacetate carboxy-lyase (pyruvate-forming) | H+-c0 + Oxaloacetate-c0 -> CO2-c0 + Pyruvate-c0 | c 8 | - | HLX50_15930 | -
MNXR101439_c8_r: (S)-malate:NAD+ oxidoreductase | H+-c0 + NADH-c0 + Oxaloacetate-c0 -> L-Malate-c0 + NAD-c0 | c 8 | - | HLX50_10420 | -
MNXR101446_c8: (S)-malate:NAD+ oxidoreductase (decarboxylating) | L-Malate-c0 + NAD-c0 -> NADH-c0 + CO2-c0 + Pyruvate-c0 | c 8 | - | HLX50_11820 | -
MNXR191943_c8_r: D-glyceraldehyde-3-phosphate:NAD+ oxidoreductase (phosphorylating) | H+-c0 + NADH-c0 + 1,3-Bisphospho-D-glycerate-c0 -> Glyceraldehyde3-phosphate-c0 + NAD-c0 + Phosphate-c0 | c 8 | - | HLX50_11865 | -
MNXR146574_c8: D-glyceraldehyde-3-phosphate aldose-ketose-isomerase | Glyceraldehyde3-phosphate-c0 -> Glycerone-phosphate-c0 | c 8 | - | HLX50_21900 | -
MNXR146574_c8_r: D-glyceraldehyde-3-phosphate aldose-ketose-isomerase | Glycerone-phosphate-c0 -> Glyceraldehyde3-phosphate-c0 | c 8 | - | HLX50_07855 | -
MNXR191943_c8: D-glyceraldehyde-3-phosphate:NAD+ oxidoreductase (phosphorylating) | Glyceraldehyde3-phosphate-c0 + NAD-c0 + Phosphate-c0 -> H+-c0 + NADH-c0 + 1,3-Bisphospho-D-glycerate-c0 | c 8 | - | HLX50_07235 | -
MNXR191159_c8_r: ATP:3-phospho-D-glycerate 1-phosphotransferase | 1,3-Bisphospho-D-glycerate-c0 + ADP-c0 -> ATP-c0 + 3-Phosphoglycerate-c0 | c 8 | - | HLX50_07235 | -
MNXR191159_c8: ATP:3-phospho-D-glycerate 1-phosphotransferase | ATP-c0 + 3-Phosphoglycerate-c0 -> 1,3-Bisphospho-D-glycerate-c0 + ADP-c0 | c 8 | - | HLX50_05355 or HLX50_09775 or HLX50_10420 or HLX50_18945 or HLX50_19225 | -
MNXR102547_c8_r: 2-Phospho-D-glycerate 2,3-phosphomutase | 3-Phosphoglycerate-c0 -> 2-Phospho-D-glycerate-c0 | c 8 | - | HLX50_07790 | -
MNXR97932_c8: 2-phospho-D-glycerate hydro-lyase (phosphoenolpyruvate-forming) | 2-Phospho-D-glycerate-c0 -> Phosphoenolpyruvate-c0 + H2O-c0 | c 8 | - | HLX50_07105 or HLX50_07185 or HLX50_07970 or HLX50_16125 or HLX50_19530 or HLX50_20155 or HLX50_22685 or HLX50_23205 | -
MNXR97932_c8_r: 2-phospho-D-glycerate hydro-lyase (phosphoenolpyruvate-forming) | Phosphoenolpyruvate-c0 + H2O-c0 -> 2-Phospho-D-glycerate-c0 | c 8 | - | HLX50_21315 | -
MNXR102547_c8: 2-Phospho-D-glycerate 2,3-phosphomutase | 2-Phospho-D-glycerate-c0 -> 3-Phosphoglycerate-c0 | c 8 | - | HLX50_19700 | -
MNXR108733_c8_r: 3-Phospho-D-erythronate hydro-lyase | Phosphoenol-4-deoxy-3-tetrulosonate-c0 + H2O-c0 -> 3-Phospho-D-erythronate-c0 | c 8 | - | - | -
MNXR108733_c8: 3-Phospho-D-erythronate hydro-lyase | 3-Phospho-D-erythronate-c0 -> Phosphoenol-4-deoxy-3-tetrulosonate-c0 + H2O-c0 | c 8 | - | HLX50_11745 | -
MNXR153519_c8_r: D-fructose-1,6-bisphosphate D-glyceraldehyde-3-phosphate-lyase (glycerone-phosphate-forming) | Glyceraldehyde3-phosphate-c0 + Glycerone-phosphate-c0 -> D-fructose-1,6-bisphosphate-c0 | c 8 | - | HLX50_00995 | -
MNXR153519_c8: D-fructose-1,6-bisphosphate D-glyceraldehyde-3-phosphate-lyase (glycerone-phosphate-forming) | D-fructose-1,6-bisphosphate-c0 -> Glyceraldehyde3-phosphate-c0 + Glycerone-phosphate-c0 | c 8 | - | HLX50_03260 or HLX50_14990 or HLX50_20295 or HLX50_22670 | -
MNXR146784_c8_r: Sedoheptulose 1,7-bisphosphate D-glyceraldehyde-3-phosphate-lyase | D-Erythrose4-phosphate-c0 + Glycerone-phosphate-c0 -> Sedoheptulose 1,7-bisphosphate-c0 | c 8 | - | HLX50_20590 | -
MNXR146784_c8: Sedoheptulose 1,7-bisphosphate D-glyceraldehyde-3-phosphate-lyase | Sedoheptulose 1,7-bisphosphate-c0 -> D-Erythrose4-phosphate-c0 + Glycerone-phosphate-c0 | c 8 | - | HLX50_07790 | -
MNXR191073_c8_r: D-Fructose 1-phosphate D-glyceraldehyde-3-phosphate-lyase | D-Glyceraldehyde-c0 + Glycerone-phosphate-c0 -> D-fructose-1-phosphate-c0 | c 8 | - | HLX50_05355 or HLX50_09775 or HLX50_10420 or HLX50_18945 or HLX50_19225 | -
MNXR191073_c8: D-Fructose 1-phosphate D-glyceraldehyde-3-phosphate-lyase | D-fructose-1-phosphate-c0 -> D-Glyceraldehyde-c0 + Glycerone-phosphate-c0 | c 8 | - | - | -
MNXR101439_c8: (S)-malate:NAD+ oxidoreductase | L-Malate-c0 + NAD-c0 -> H+-c0 + NADH-c0 + Oxaloacetate-c0 | c 8 | - | HLX50_22355 | -
MNXR101443_c8: (S)-Malate:NADP+ oxidoreductase(oxaloacetate-decarboxylating) | L-Malate-c0 + NADP-c0 -> CO2-c0 + Pyruvate-c0 + NADPH-c0 | c 8 | - | HLX50_19120 | -
MNXR191975_c8: D-glucose-6-phosphate aldose-ketose-isomerase | D-glucose-6-phosphate-c0 -> D-fructose-6-phosphate-c0 | c 8 | - | HLX50_01315 or HLX50_08790 or HLX50_21035 | -
MNXR191975_c8_r: D-glucose-6-phosphate aldose-ketose-isomerase | D-fructose-6-phosphate-c0 -> D-glucose-6-phosphate-c0 | c 8 | - | HLX50_08390 | -
MNXR191107_c8: alpha-D-Glucose 6-phosphate ketol-isomerase | D-glucose-6-phosphate-c0 -> beta-D-Glucose 6-phosphate-c0 | c 8 | - | HLX50_05355 or HLX50_09775 or HLX50_10420 or HLX50_18945 or HLX50_19225 | -
MNXR191976_c8: beta-D-Glucose 6-phosphate ketol-isomerase | beta-D-Glucose 6-phosphate-c0 -> D-fructose-6-phosphate-c0 | c 8 | - | HLX50_08110 | -
MNXR191976_c8_r: beta-D-Glucose 6-phosphate ketol-isomerase | D-fructose-6-phosphate-c0 -> beta-D-Glucose 6-phosphate-c0 | c 8 | - | HLX50_09790 | -
MNXR191107_c8_r: alpha-D-Glucose 6-phosphate ketol-isomerase | beta-D-Glucose 6-phosphate-c0 -> D-glucose-6-phosphate-c0 | c 8 | - | HLX50_04270 or HLX50_22380 | -
MNXR145972_c8_r: alpha-D-Glucose 6-phosphate ketol-isomerase | D-fructose-6-phosphate-c0 -> alpha-D-Glucose 6-phosphate-c0 | c 8 | - | HLX50_07270 | -
MNXR145972_c8: alpha-D-Glucose 6-phosphate ketol-isomerase | alpha-D-Glucose 6-phosphate-c0 -> D-fructose-6-phosphate-c0 | c 8 | - | HLX50_09540 or HLX50_09810 | -